Pyrimidine synthesis in Lactobacillus johnsonii pf01
Subsystem of AGORA2 Lactobacillus johnsonii pf01, a genome-scale metabolic model of Lactobacillus johnsonii pf01, version 2.01. It holds 23 reactions and 21 genes.
Reactions are grouped by the subsystem they have in other AGORA2 strains.

reaction | equation | compartment | EC | gene rule | PMID
CBPS: Carbamoyl-Phosphate Synthase (Glutamine-Hydrolysing) | 2 ATP + L-glutamine + H2O + Bicarbonate -> 2 ADP + Carbamoyl phosphate + L-glutamate + 2 H+ + phosphate | cytoplasm | 6.3.5.5 | (PF01_RS02890 or PF01_RS03145) and (PF01_RS03140 or PF01_RS02885) | -
ASPCT: aspartate carbamoyltransferase | L-aspartate + Carbamoyl phosphate -> N-Carbamoyl-L-aspartate + H+ + phosphate | cytoplasm | 2.1.3.2 | WP_004897230.1 or PF01_RS02875 | -
DHORTS: Dihydroorotase | (S)-dihydroorotate + H2O <-> N-Carbamoyl-L-aspartate + H+ | cytoplasm | 3.5.2.3 | PF01_RS02880 or WP_004897231.1 | -
CTPS2: CTP Synthase (Glutamine) | ATP + L-glutamine + H2O + UTP -> ADP + CTP + L-glutamate + 2 H+ + phosphate | cytoplasm | 6.3.4.2 | PF01_RS08580 | -
DHORD2: dihydoorotic acid dehydrogenase (quinone8) | (S)-dihydroorotate + Ubiquinone-8 -> Orotate + Ubiquinol-8 | cytoplasm | 1.3.5.2 | unknown gene and PF01_RS02865 | -
OROTPT: Orotidine-5-phosphate pyrophosphate phosphoribosyltransferase | Orotate + 5-Phospho-alpha-D-ribose 1-diphosphate -> Orotidine 5-phosphate + Diphosphate | cytoplasm | 2.4.2.10 | PF01_RS02855 or WP_004897226.1 | -
OMPDC: Orotidine-5-Phosphate Decarboxylase | H+ + Orotidine 5-phosphate -> CO2 + UMP | cytoplasm | 4.1.1.23 | WP_004897227.1 or PF01_RS02860 | -
DHORD5: dihydroorotic acid (menaquinone-8) | (S)-dihydroorotate + Menaquinone 8 -> Menaquinol 8 + Orotate | cytoplasm | 1.3.5.2 | unknown gene and PF01_RS02865 | -
URIK1: Uridine Kinase (ATP:Uridine) | ATP + Uridine -> ADP + H+ + UMP | cytoplasm | 2.7.1.213, 2.7.1.48 | PF01_RS01230 or WP_034525152.1 | -
URIK10: cytidine kinase (dCTP:Cytidine) | Cytidine + dCTP -> CMP + dCDP + H+ | cytoplasm | 2.7.1.48 | PF01_RS01230 | -
URIK11: cytidine kinase (dUTP:Cytidine) | Cytidine + dUTP -> CMP + dUDP + H+ | cytoplasm | 2.7.1.48 | PF01_RS01230 | -
URIK12: cytidine kinase (dATP:Cytidine) | Cytidine + dATP -> CMP + dADP + H+ | cytoplasm | 2.7.1.48 | PF01_RS01230 | -
URIK13: cytidine kinase (dGTP:Cytidine) | Cytidine + dGTP -> CMP + dGDP + H+ | cytoplasm | 2.7.1.48 | PF01_RS01230 | -
URIK14: cytidine kinase (dTTP:Cytidine) | Cytidine + dTTP -> CMP + dTDP + H+ | cytoplasm | 2.7.1.48 | PF01_RS01230 | -
URIK2: uridine kinase (GTP:Uridine) | GTP + Uridine -> GDP + H+ + UMP | cytoplasm | 2.7.1.48 | PF01_RS01230 or WP_034525152.1 | -
URIK3: uridine kinase (ITP:Uridine) | ITP(3-) + Uridine -> H+ + IDP(3-) + UMP | cytoplasm | 2.7.1.48 | PF01_RS01230 or WP_034525152.1 | -
URIK4: uridine kinase (UTP:Uridine) | Uridine + UTP -> H+ + UDP + UMP | cytoplasm | 2.7.1.48 | PF01_RS01230 | -
URIK5: uridine kinase (dCTP:Uridine) | dCTP + Uridine -> dCDP + H+ + UMP | cytoplasm | 2.7.1.48 | PF01_RS01230 | -
URIK6: uridine kinase (dUTP:Uridine) | dUTP + Uridine -> dUDP + H+ + UMP | cytoplasm | 2.7.1.48 | PF01_RS01230 | -
URIK7: uridine kinase (dATP:Uridine) | dATP + Uridine -> dADP + H+ + UMP | cytoplasm | 2.7.1.48 | PF01_RS01230 | -
URIK8: uridine kinase (dGTP:Uridine) | dGTP + Uridine -> dGDP + H+ + UMP | cytoplasm | 2.7.1.48 | PF01_RS01230 | -
URIK9: uridine kinase (dTTP:Uridine) | dTTP + Uridine -> dTDP + H+ + UMP | cytoplasm | 2.7.1.48 | PF01_RS01230 | -
YUMPS: yUMP synthetase | alpha-D-Ribose 5-phosphate + uracil <-> H2O + Pseudouridine 5-phosphate | cytoplasm | 4.2.1.70 | (unknown gene and PF01_RS02355) or (unknown gene and PF01_RS03135 and (PF01_RS03720 or WP_004897441.1) and unknown gene and PF01_RS04390 and unknown gene) | -

Genes: WP_004897230.1, PF01_RS02875, PF01_RS02890, PF01_RS03145, PF01_RS03140, PF01_RS02885, PF01_RS08580, PF01_RS02865, PF01_RS02880, WP_004897231.1, WP_004897227.1, PF01_RS02860, PF01_RS02855, WP_004897226.1, PF01_RS01230, WP_034525152.1, PF01_RS02355, PF01_RS03135, PF01_RS03720, WP_004897441.1, PF01_RS04390